Transport [c, vm] in Saccharomyces cerevisiae S288C
Subsystem of The Consensus Genome-Scale Metabolic Model of Yeast (hongzhonglu/digital_cell_course), a genome-scale metabolic model of Saccharomyces cerevisiae S288C. It holds 13 reactions.

1. H2O transport, cytoplasm-vacuolar membrane (r_3648)
   H2O [cytoplasm] <=> H2O [vacuolar membrane]
   MetaNetX MNXR98641

2. H+ transport, cytoplasm-vacuolar membrane (r_3650)
   H+ [cytoplasm] <=> H+ [vacuolar membrane]
   MetaNetX MNXR100765

3. ATP transport, cytoplasm-vacuolar membrane (r_3651)
   ATP [cytoplasm] <=> ATP [vacuolar membrane]
   MetaNetX MNXR96140

4. ADP transport, cytoplasm-vacuolar membrane (r_3652)
   ADP [cytoplasm] <=> ADP [vacuolar membrane]
   MetaNetX MNXR95484

5. carbon dioxide transport, cytoplasm-vacuolar membrane (r_3653)
   carbon dioxide [cytoplasm] <=> carbon dioxide [vacuolar membrane]
   MetaNetX MNXR96810

6. 1-phosphatidyl-1D-myo-inositol 3,5-bisphosphate (1-16:0, 2-16:1) transport, vacuolar membrane-cytoplasm (r_3654)
   1-phosphatidyl-1D-myo-inositol 3,5-bisphosphate (1-16:0, 2-16:1) [vacuolar membrane] <=> 1-phosphatidyl-1D-myo-inositol 3,5-bisphosphate (1-16:0, 2-16:1) [cytoplasm]

7. 1-phosphatidyl-1D-myo-inositol 3,5-bisphosphate (1-16:1, 2-16:1) transport, vacuolar membrane-cytoplasm (r_3655)
   1-phosphatidyl-1D-myo-inositol 3,5-bisphosphate (1-16:1, 2-16:1) [vacuolar membrane] <=> 1-phosphatidyl-1D-myo-inositol 3,5-bisphosphate (1-16:1, 2-16:1) [cytoplasm]

8. 1-phosphatidyl-1D-myo-inositol 3,5-bisphosphate (1-18:0, 2-16:1) transport, vacuolar membrane-cytoplasm (r_3656)
   1-phosphatidyl-1D-myo-inositol 3,5-bisphosphate (1-18:0, 2-16:1) [vacuolar membrane] <=> 1-phosphatidyl-1D-myo-inositol 3,5-bisphosphate (1-18:0, 2-16:1) [cytoplasm]

9. 1-phosphatidyl-1D-myo-inositol 3,5-bisphosphate (1-18:1, 2-16:1) transport, vacuolar membrane-cytoplasm (r_3657)
   1-phosphatidyl-1D-myo-inositol 3,5-bisphosphate (1-18:1, 2-16:1) [vacuolar membrane] <=> 1-phosphatidyl-1D-myo-inositol 3,5-bisphosphate (1-18:1, 2-16:1) [cytoplasm]

10. 1-phosphatidyl-1D-myo-inositol 3,5-bisphosphate (1-16:0, 2-18:1) transport, vacuolar membrane-cytoplasm (r_3658)
   1-phosphatidyl-1D-myo-inositol 3,5-bisphosphate (1-16:0, 2-18:1) [vacuolar membrane] <=> 1-phosphatidyl-1D-myo-inositol 3,5-bisphosphate (1-16:0, 2-18:1) [cytoplasm]

11. 1-phosphatidyl-1D-myo-inositol 3,5-bisphosphate (1-16:1, 2-18:1) transport, vacuolar membrane-cytoplasm (r_3659)
   1-phosphatidyl-1D-myo-inositol 3,5-bisphosphate (1-16:1, 2-18:1) [vacuolar membrane] <=> 1-phosphatidyl-1D-myo-inositol 3,5-bisphosphate (1-16:1, 2-18:1) [cytoplasm]

12. 1-phosphatidyl-1D-myo-inositol 3,5-bisphosphate (1-18:0, 2-18:1) transport, vacuolar membrane-cytoplasm (r_3660)
   1-phosphatidyl-1D-myo-inositol 3,5-bisphosphate (1-18:0, 2-18:1) [vacuolar membrane] <=> 1-phosphatidyl-1D-myo-inositol 3,5-bisphosphate (1-18:0, 2-18:1) [cytoplasm]

13. 1-phosphatidyl-1D-myo-inositol 3,5-bisphosphate (1-18:1, 2-18:1) transport, vacuolar membrane-cytoplasm (r_3661)
   1-phosphatidyl-1D-myo-inositol 3,5-bisphosphate (1-18:1, 2-18:1) [vacuolar membrane] <=> 1-phosphatidyl-1D-myo-inositol 3,5-bisphosphate (1-18:1, 2-18:1) [cytoplasm]